Caulo (uditakankananonononono/mega27-02-virtual-cell): Membrane Lipid Metabolism
Organism: an organism or community that the file does not name
50 reactions and 30 genes.
The model file names no subsystems; reactions are grouped by the subsystem or pathway that their identifiers have in BiGG, VMH, KEGG or MetaCyc, so a group may be only a fragment of its pathway.

- Flavin adenine dinucleotide oxidized + Stearoyl-CoA (n-C18:0CoA) ⇌ Flavin adenine dinucleotide reduced + Trans-Octadec-2-enoyl-CoA in the cytosol. Acyl-CoA dehydrogenase (octadecanoyl-CoA), encoded by CCNA_00078 or CCNA_00436 or CCNA_02129.
- Octadecenoyl-CoA (n-C18:1CoA) ⇌ Trans-Octadec-2-enoyl-CoA in the cytosol. 3-cis-2-trans-enoyl-CoA isomerase (EC 5.3.3.8), encoded by CCNA_00996 or CCNA_01794 or CCNA_01891 or CCNA_02658.
- (S)-3-Hydroxyoctadecanoyl-CoA ⇌ H2O + Trans-Octadec-2-enoyl-CoA in the cytosol. 3-hydroxyacyl-CoA dehydratase (3-hydroxyoctadecanoyl-CoA) (EC 4.2.1.134, 4.2.1.17), encoded by CCNA_00006 or CCNA_00996 or CCNA_01794 or CCNA_01891 or CCNA_02658.
- Tetradecenoyl-CoA (n-C14:1CoA) ⇌ Trans-Tetradec-2-enoyl-CoA in the cytosol. 3-cis-2-trans-enoyl-CoA isomerase (EC 5.3.3.8), encoded by CCNA_00996 or CCNA_01794 or CCNA_01891 or CCNA_02658.
- Flavin adenine dinucleotide oxidized + Tetradecanoyl-CoA (n-C14:0CoA) ⇌ Flavin adenine dinucleotide reduced + Trans-Tetradec-2-enoyl-CoA in the cytosol. Acyl-CoA dehydrogenase (tetradecanoyl-CoA) (EC 1.3.3.6, 1.3.8.7, 1.3.8.8, 1.3.8.9, 1.3.99.-, 1.3.99.3), encoded by CCNA_00436 or CCNA_00726 or CCNA_02129 or CCNA_03504 or CCNA_03567.
- (S)-3-Hydroxytetradecanoyl-CoA ⇌ H2O + Trans-Tetradec-2-enoyl-CoA in the cytosol. 3-hydroxyacyl-CoA dehydratase (3-hydroxytetradecanoyl-CoA) (EC 4.2.1.17, 4.2.1.74), encoded by CCNA_00006 or CCNA_00996 or CCNA_01794 or CCNA_01890 or CCNA_01891 or CCNA_02658.
- Hexadecenoyl-CoA (n-C16:1CoA) ⇌ Trans-Hexadec-2-enoyl-CoA in the cytosol. 3-cis-2-trans-enoyl-CoA isomerase (EC 5.3.3.8), encoded by CCNA_00996 or CCNA_01794 or CCNA_01891 or CCNA_02658.
- Flavin adenine dinucleotide oxidized + Palmitoyl-CoA (n-C16:0CoA) ⇌ Flavin adenine dinucleotide reduced + Trans-Hexadec-2-enoyl-CoA in the cytosol. Acyl-CoA dehydrogenase (hexadecanoyl-CoA) (EC 1.3.3.6, 1.3.8.7, 1.3.8.8, 1.3.8.9, 1.3.99.-, 1.3.99.3), encoded by CCNA_00078 or CCNA_00436 or CCNA_02129.
- (S)-3-Hydroxyhexadecanoyl-CoA ⇌ H2O + Trans-Hexadec-2-enoyl-CoA in the cytosol. 3-hydroxyacyl-CoA dehydratase (3-hydroxyhexadecanoyl-CoA) (EC 4.2.1.17, 4.2.1.74), encoded by CCNA_00006 or CCNA_00996 or CCNA_01794 or CCNA_01891 or CCNA_02658.
- 3-Oxododecanoyl-CoA + Coenzyme A → Acetyl-CoA + Decanoyl-CoA (n-C10:0CoA) in the cytosol. 3-ketoacyl-CoA thiolase, encoded by CCNA_00938.
- 2 Acetyl-CoA ⇌ Acetoacetyl-CoA + Coenzyme A in the cytosol. Acetyl-CoA C-acetyltransferase (EC 2.3.1.9), encoded by CCNA_00075 or CCNA_00544 or CCNA_00820 or CCNA_00938 or CCNA_01499 or CCNA_02045 or CCNA_02490 or CCNA_03575.
- Acetoacetyl-CoA + H+ + Nicotinamide adenine dinucleotide - reduced ⇌ (S)-3-Hydroxybutanoyl-CoA + Nicotinamide adenine dinucleotide in the cytosol. 3-hydroxyacyl-CoA dehydrogenase (acetoacetyl-CoA) (EC 1.1.1.35), encoded by CCNA_00752.
- (S)-3-Hydroxybutanoyl-CoA ⇌ Crotonoyl-CoA + H2O in the cytosol. 3-hydroxyacyl-CoA dehydratase (3-hydroxybutanoyl-CoA) (EC 4.2.1.150, 4.2.1.17, 4.2.1.55), encoded by CCNA_00006 or CCNA_00996 or CCNA_01794 or CCNA_01891 or CCNA_02658.
- Crotonoyl-CoA + Flavin adenine dinucleotide reduced → Butanoyl-CoA + Flavin adenine dinucleotide oxidized in the cytosol. Acyl-CoA dehydrogenase (butanoyl-CoA), encoded by CCNA_00436.
- Acetyl-CoA + Butanoyl-CoA ⇌ 3-Oxohexanoyl-CoA + Coenzyme A in the cytosol. Acetyl-CoA C-acyltransferase (butanoyl-CoA) (r) (EC 2.3.1.16, 2.3.1.9), encoded by CCNA_00075.
- 3-Oxohexanoyl-CoA + Coenzyme A → Acetyl-CoA + Butanoyl-CoA in the cytosol. 3-ketoacyl-CoA thiolase, encoded by CCNA_00938.
- Acetyl-CoA + Hexanoyl-CoA (n-C6:0CoA) ⇌ 3-Oxooctanoyl-CoA + Coenzyme A in the cytosol. Acetyl-CoA C-acyltransferase (hexanoyl-CoA) (r) (EC 2.3.1.9), encoded by CCNA_00075.
- 3-Oxooctanoyl-CoA + Coenzyme A → Acetyl-CoA + Hexanoyl-CoA (n-C6:0CoA) in the cytosol. 3-ketoacyl-CoA thiolase, encoded by CCNA_00938.
- Acetyl-CoA + Octanoyl-CoA (n-C8:0CoA) ⇌ 3-Oxodecanoyl-CoA + Coenzyme A in the cytosol. Acetyl-CoA C-acyltransferase (octanoyl-CoA) (r) (EC 2.3.1.16, 2.3.1.9), encoded by CCNA_00075.
- 3-Oxodecanoyl-CoA + Coenzyme A → Acetyl-CoA + Octanoyl-CoA (n-C8:0CoA) in the cytosol. 3-ketoacyl-CoA thiolase, encoded by CCNA_00938.
- Acetyl-CoA + Decanoyl-CoA (n-C10:0CoA) ⇌ 3-Oxododecanoyl-CoA + Coenzyme A in the cytosol. Acetyl-CoA C-acyltransferase (decanoyl-CoA) (r) (EC 2.3.1.9), encoded by CCNA_00075.
- 3-Oxododecanoyl-CoA + H+ + Nicotinamide adenine dinucleotide - reduced ⇌ (S)-3-Hydroxydodecanoyl-CoA + Nicotinamide adenine dinucleotide in the cytosol. 3-hydroxyacyl-CoA dehydrogenase (3-oxododecanoyl-CoA) (EC 1.1.1.211, 1.1.1.35), encoded by CCNA_00752.
- (S)-3-Hydroxydodecanoyl-CoA ⇌ Trans-Dodec-2-enoyl-CoA + H2O in the cytosol. 3-hydroxyacyl-CoA dehydratase (3-hydroxydodecanoyl-CoA) (EC 4.2.1.17, 4.2.1.74), encoded by CCNA_00006 or CCNA_00996 or CCNA_01794 or CCNA_01890 or CCNA_01891 or CCNA_02658.
- Dodecanoyl-CoA (n-C12:0CoA) + Flavin adenine dinucleotide oxidized ⇌ Trans-Dodec-2-enoyl-CoA + Flavin adenine dinucleotide reduced in the cytosol. Acyl-CoA dehydrogenase (dodecanoyl-CoA) (EC 1.3.3.6, 1.3.8.7, 1.3.8.8, 1.3.99.-, 1.3.99.3), encoded by CCNA_00436 or CCNA_00726 or CCNA_02129 or CCNA_03504 or CCNA_03567.
- Acetyl-CoA + Dodecanoyl-CoA (n-C12:0CoA) ⇌ 3-Oxotetradecanoyl-CoA + Coenzyme A in the cytosol. Acetyl-CoA C-acyltransferase (dodecanoyl-CoA) (r) (EC 2.3.1.16, 2.3.1.9), encoded by CCNA_00075.
- 3-Oxotetradecanoyl-CoA + Coenzyme A → Acetyl-CoA + Dodecanoyl-CoA (n-C12:0CoA) in the cytosol. 3-ketoacyl-CoA thiolase, encoded by CCNA_00938.
- Acetyl-CoA + Tetradecanoyl-CoA (n-C14:0CoA) ⇌ 3-Oxohexadecanoyl-CoA + Coenzyme A in the cytosol. Acetyl-CoA C-acyltransferase (tetradecanoyl-CoA) (r) (EC 2.3.1.155, 2.3.1.16, 2.3.1.9), encoded by CCNA_00075.
- 3-Oxohexadecanoyl-CoA + Coenzyme A → Acetyl-CoA + Tetradecanoyl-CoA (n-C14:0CoA) in the cytosol. 3-ketoacyl-CoA thiolase, encoded by CCNA_00938.
- 3-Oxooctadecanoyl-CoA + Coenzyme A ⇌ Acetyl-CoA + Palmitoyl-CoA (n-C16:0CoA) in the cytosol. Acetyl-CoA acyltransferase (hexadecanoyl-CoA), (r), encoded by CCNA_00075 or CCNA_00938.
- Acetyl-CoA + ATP + Bicarbonate → ADP + H+ + Malonyl CoA + Phosphate in the cytosol. Acetyl-CoA carboxylase (EC 6.4.1.2), encoded by CCNA_01961 or CCNA_02250 or CCNA_03090 or CCNA_03320 or CCNA_03656 or (CCNA_01961 and CCNA_02250) or (CCNA_01961 and CCNA_03090) or (CCNA_01961 and CCNA_03656) or (CCNA_02250 and CCNA_03656) or (CCNA_01960 and CCNA_01961 and CCNA_03090) or (CCNA_01961 and CCNA_03090 and CCNA_03656) or (CCNA_01960 and CCNA_01961 and CCNA_03090 and CCNA_03656).
- Acyl carrier protein + Malonyl CoA ⇌ Coenzyme A + Malonyl-[acyl-carrier protein] in the cytosol. Malonyl-CoA-ACP transacylase (EC 2.3.1.-, 2.3.1.0, 2.3.1.39, 2.3.1.85, 2.3.1.86), encoded by CCNA_01746 or CCNA_01749 or (CCNA_01746 and CCNA_01749).
- Acetyl-CoA + Oxalate ⇌ Acetate + Oxalyl-CoA in the cytosol. Acetyl-CoA:oxalate CoA-transferase, encoded by CCNA_03677.
- Acetyl-CoA + Propanoyl-CoA ⇌ 3-Ocopentanoyl-CoA + Coenzyme A in the cytosol. Acetyl-CoA C-acyltransferase (3-oxovaleryl-CoA), encoded by CCNA_00075 or CCNA_00938.
- 3-Ocopentanoyl-CoA + H+ + Nicotinamide adenine dinucleotide - reduced ⇌ 3-Hydroxypentoyl-CoA + Nicotinamide adenine dinucleotide in the cytosol. 3-hydroxyacyl-CoA dehydrogenase (3-hydroxyacyl-CoA dehydrogenase (3-oxovaleryl-CoA)), encoded by CCNA_00752.
- 3-Hydroxypentoyl-CoA ⇌ H2O + Pent-2-enoyl-CoA in the cytosol. 3-hydroxyacyl-CoA dehydratase (3-hydroxypentanoyl-CoA), encoded by CCNA_00006 or CCNA_00996 or CCNA_01794 or CCNA_01891 or CCNA_02658.
- 3-Oxohexadecanoyl-CoA + H+ + Nicotinamide adenine dinucleotide - reduced ⇌ (S)-3-Hydroxyhexadecanoyl-CoA + Nicotinamide adenine dinucleotide in the cytosol. 3-hydroxyacyl-CoA dehydrogenase (3-oxohexadecanoyl-CoA) (EC 1.1.1.211, 1.1.1.35), encoded by CCNA_00752.
- 3-Oxotetradecanoyl-CoA + H+ + Nicotinamide adenine dinucleotide - reduced ⇌ (S)-3-Hydroxytetradecanoyl-CoA + Nicotinamide adenine dinucleotide in the cytosol. 3-hydroxyacyl-CoA dehydrogenase (3-oxotetradecanoyl-CoA) (EC 1.1.1.211, 1.1.1.35), encoded by CCNA_00752.
- Flavin adenine dinucleotide oxidized + Octanoyl-CoA (n-C8:0CoA) ⇌ Flavin adenine dinucleotide reduced + Trans-Oct-2-enoyl-CoA in the cytosol. Acyl-CoA dehydrogenase (octanoyl-CoA) (EC 1.3.3.6, 1.3.8.7, 1.3.8.8, 1.3.99.-, 1.3.99.3), encoded by CCNA_00436 or CCNA_02129 or CCNA_03504 or CCNA_03567.
- (S)-3-Hydroxyoctanoyl-CoA ⇌ H2O + Trans-Oct-2-enoyl-CoA in the cytosol. 3-hydroxyacyl-CoA dehydratase (3-hydroxyoctanoyl-CoA) (EC 4.2.1.17, 4.2.1.74), encoded by CCNA_00006 or CCNA_00996 or CCNA_01794 or CCNA_01890 or CCNA_01891 or CCNA_02658.
- 3-Oxodecanoyl-CoA + H+ + Nicotinamide adenine dinucleotide - reduced ⇌ (S)-3-Hydroxydecanoyl-CoA + Nicotinamide adenine dinucleotide in the cytosol. 3-hydroxyacyl-CoA dehydrogenase (3-oxodecanoyl-CoA) (EC 1.1.1.211, 1.1.1.35), encoded by CCNA_00752.
- (S)-3-Hydroxydecanoyl-CoA ⇌ Trans-Dec-2-enoyl-CoA + H2O in the cytosol. 3-hydroxyacyl-CoA dehydratase (3-hydroxydecanoyl-CoA) (EC 4.2.1.17, 4.2.1.74), encoded by CCNA_00006 or CCNA_00996 or CCNA_01794 or CCNA_01890 or CCNA_01891 or CCNA_02658.
- Decanoyl-CoA (n-C10:0CoA) + Flavin adenine dinucleotide oxidized ⇌ Trans-Dec-2-enoyl-CoA + Flavin adenine dinucleotide reduced in the cytosol. Acyl-CoA dehydrogenase (decanoyl-CoA) (EC 1.3.99.3), encoded by CCNA_00436 or CCNA_00726 or CCNA_02129 or CCNA_03504 or CCNA_03567.
- Flavin adenine dinucleotide oxidized + Hexanoyl-CoA (n-C6:0CoA) ⇌ Flavin adenine dinucleotide reduced + Trans-Hex-2-enoyl-CoA in the cytosol. Acyl-CoA dehydrogenase (hexanoyl-CoA) (EC 1.3.99.3), encoded by CCNA_00436 or CCNA_02129 or CCNA_03504 or CCNA_03567.
- (S)-3-Hydroxyhexanoyl-CoA ⇌ H2O + Trans-Hex-2-enoyl-CoA in the cytosol. 3-hydroxyacyl-CoA dehydratase (3-hydroxyhexanoyl-CoA) (EC 4.2.1.17, 4.2.1.74), encoded by CCNA_00006 or CCNA_00996 or CCNA_01794 or CCNA_01890 or CCNA_01891 or CCNA_02658.
- 3-Oxooctanoyl-CoA + H+ + Nicotinamide adenine dinucleotide - reduced ⇌ (S)-3-Hydroxyoctanoyl-CoA + Nicotinamide adenine dinucleotide in the cytosol. 3-hydroxyacyl-CoA dehydrogenase (3-oxooctanoyl-CoA) (EC 1.1.1.211, 1.1.1.35), encoded by CCNA_00752.
- Butanoyl-CoA + Flavin adenine dinucleotide oxidized → Crotonoyl-CoA + Flavin adenine dinucleotide reduced in the cytosol. Acyl-CoA dehydrogenase (butanoyl-CoA) (EC 1.3.3.6, 1.3.8.1, 1.3.8.7, 1.3.99.-, 1.3.99.3), encoded by CCNA_00436 or CCNA_02129.
- 3-Oxohexanoyl-CoA + H+ + Nicotinamide adenine dinucleotide - reduced ⇌ (S)-3-Hydroxyhexanoyl-CoA + Nicotinamide adenine dinucleotide in the cytosol. 3-hydroxyacyl-CoA dehydrogenase (3-oxohexanoyl-CoA) (EC 1.1.1.211, 1.1.1.35), encoded by CCNA_00752.
- Acetoacetyl-CoA + Coenzyme A → 2 Acetyl-CoA in the cytosol. 3-ketoacyl-CoA thiolase (EC 2.3.1.9), encoded by CCNA_00938.
- 3-Oxooctadecanoyl-CoA + H+ + Nicotinamide adenine dinucleotide - reduced ⇌ (S)-3-Hydroxyoctadecanoyl-CoA + Nicotinamide adenine dinucleotide in the cytosol. 3-hydroxyacyl-CoA dehydrogenase (3-oxooctadecanoyl-CoA), peroxisomal (EC 1.1.1.35), encoded by CCNA_00752.
- (S)-3-Hydroxyoctadecanoyl-CoA + Nicotinamide adenine dinucleotide → 3-Oxooctadecanoyl-CoA + H+ + Nicotinamide adenine dinucleotide - reduced in the cytosol. 3-hydroxyacyl-CoA dehydrogenase (3-oxooctadecanoyl-CoA) (EC 1.1.1.35), encoded by CCNA_00006.

Genes: CCNA_00938, CCNA_00075, CCNA_00544, CCNA_00820, CCNA_01499, CCNA_02045, CCNA_02490, CCNA_03575, CCNA_01961, CCNA_02250, CCNA_03090, CCNA_03320, CCNA_03656, CCNA_01960, CCNA_00436, CCNA_02129, CCNA_03504, CCNA_03567, CCNA_00726, CCNA_00078, CCNA_03677, CCNA_00996, CCNA_01794, CCNA_01891, CCNA_02658, CCNA_00006, CCNA_01890, CCNA_00752, CCNA_01746, CCNA_01749